Non-homologous end-joining - Rhizorhabdus wittichii DC-6
KEGG pathway sphd03450
Organism: Rhizorhabdus wittichii DC-6 (Prokaryotes > Bacteria > Alphaproteobacteria > Rhizorhabdus)
The steps and any description are KEGG's general ones. This genome's genes are matched to them by orthology.
Class: Genetic Information Processing > Replication and repair

[Genes]
- HY78_04320: Ku protein [K10979]
- HY78_04315: ATP-dependent DNA ligase [K01971; EC 6.5.1.1]
